GCA_900106755.1 (dienerlab/2026_strain_course): thioredoxin pathway
Organism: an organism or community that the file does not name
3 reactions and 1 gene.

- H+ + NADPH + trdox -> NADP + trdrd in the cytosol. NADPH:oxidized-thioredoxin oxidoreductase (EC 1.8.1.9), encoded by FNNN01000014_1_55.
- NADPH + S-Glutathionyl-L-cysteine -> GSH + NADP + L-Cysteine in the cytosol. L-cysteine,glutathione:NADP+ oxidoreductase (disulfide-forming) (EC 1.8.1.9), encoded by FNNN01000014_1_55.
- 2 H+ + 2 NADPH + Methylselenic acid -> 2 H2O + 2 NADP + Methaneselenol in the cytosol. methaneselenol:NADP+ oxidoreductase (EC 1.8.1.9), encoded by FNNN01000014_1_55.